One subsystem of AGORA2 Staphylococcus aureus M0075, a genome-scale metabolic model of Staphylococcus aureus M0075, version 2.01: 13 reactions and 16 genes.

1. N-Acetylneuraminate lyase, EC 4.1.3.3
   N-acetylneuraminate -> N-acetyl-D-mannosamine + Pyruvate  (cytosol)
   Genes: I889_RS14795

2. N-Acetyl-D-Mannosamine Kinase, EC 2.7.1.60
   N-acetyl-D-mannosamine + ATP -> N-acetyl-D-mannosamine 6-phosphate(2-) + ADP + proton  (cytosol)
   Genes: I889_RS14800

3. N-acetylmannosamine 6-phosphate epimerase, EC 5.1.3.9
   N-acetyl-D-mannosamine 6-phosphate(2-) <-> N-acetyl-D-glucosamine 6-phosphate(2-)  (cytosol)
   Genes: I889_RS14810

4. N-Acetylglucosamine-6-Phosphate Deacetylase, EC 3.5.1.25
   N-acetyl-D-glucosamine 6-phosphate(2-) + Water -> Acetate + D-Glucosamine 6-phosphate  (cytosol)
   Genes: I889_RS16660

5. Glucosamine-6-Phosphate Deaminase, EC 3.5.99.6
   D-Glucosamine 6-phosphate + Water -> D-Fructose 6-phosphate + Ammonium  (cytosol)
   Genes: I889_RS16010

6. Glutamine-Fructose-6-Phosphate Transaminase, EC 2.6.1.16
   D-Fructose 6-phosphate + L-glutamine -> D-Glucosamine 6-phosphate + L-glutamate  (cytosol)
   Genes: 1303780.3.1284.peg

7. UDP-N-acetyl-D-glucosamine 2-epimerase (Hydrolysis), EC 3.2.1.183, 5.1.3.14, 5.1.3.7
   Water + UDP-N-acetyl-alpha-D-glucosamine(2-) <-> N-acetyl-D-mannosamine + proton + UDP  (cytosol)
   Genes: I889_RS10320 or I889_RS14060 or I889_RS14015

8. UDP-N-Acetylglucosamine Diphosphorylase, EC 2.7.7.23
   N-Acetyl-D-glucosamine 1-phosphate + proton + UTP -> Diphosphate + UDP-N-acetyl-alpha-D-glucosamine(2-)  (cytosol)
   Genes: 1303780.3.2305_5_4.peg

9. UDP-N-acetylglucosamine 2-epimerase, EC 5.1.3.14
   UDP-N-acetyl-alpha-D-glucosamine(2-) <-> UDP-N-acetyl-D-mannosamine  (cytosol)
   Genes: I889_RS14015 or I889_RS14060 or I889_RS10320

10. beta-1,4-N-acetylmannosaminyltransferase, EC 2.4.1.187
   UDP-N-acetyl-D-mannosamine + Undecaprenyl diphospho N-acetyl-glucosamine <-> N-Acetyl-beta-D-mannosaminyl-1,4-N-acetyl-D- glucosaminyldiphosphoundecaprenol + proton + UDP  (cytosol)
   Genes: I889_RS16335

11. UDP-N-acetyl-D-mannosamine oxidoreductase, EC 1.1.1.336
   Water + 2 Nicotinamide adenine dinucleotide + UDP-N-acetyl-D-mannosamine -> 3 proton + 2 Nicotinamide adenine dinucleotide - reduced + UDP-N-acetyl-D-mannosaminouronate  (cytosol)
   Genes: I889_RS14055

12. UDP-N-Acetylglucosamine 4-Epimerase, EC 5.1.3.7
   UDP-N-acetyl-alpha-D-glucosamine(2-) <-> UDP-N-acetyl-D-galactosamine(2-)  (cytosol)
   Genes: I889_RS13875 or I889_RS14050

13. UDP-N-acetylglucosamine 1-carboxyvinyltransferase (EC 2.5.1.7)
   Phosphoenolpyruvate + UDP-N-acetyl-alpha-D-glucosamine(2-) <-> hydrogenphosphate + UDP-N-acetyl-3-O-(1-carboxyvinyl)-D-glucosamine  (cytosol)
   Genes: I889_RS10265 or I889_RS10385

Genes: I889_RS14795, I889_RS16660, I889_RS14810, I889_RS14800, I889_RS16010, 1303780.3.1284.peg, I889_RS16335, I889_RS14055, I889_RS14015, I889_RS14060, I889_RS10320, I889_RS13875, I889_RS14050, I889_RS10265, I889_RS10385, 1303780.3.2305_5_4.peg

Subsystem: Aminosugar metabolism